Inositol phosphate metabolism - Campylobacter jejuni subsp. jejuni 00-2538
KEGG pathway cjeu00562
Organism: Campylobacter jejuni subsp. jejuni 00-2538 (Prokaryotes > Bacteria > Campylobacterota > Campylobacter)
Genes are placed on KEGG's reference pathway by orthology. The organism may not use every step.
Class: Metabolism > Carbohydrate metabolism

## Reactions
  1D-myo-Inositol 3-phosphate => myo-Inositol. 1D-myo-Inositol 3-phosphate + H2O <=> myo-Inositol + Orthophosphate (R01187, EC 3.1.3.25). Catalysed by myo-inositol-1(or 4)-monophosphatase: N565_00120.
  Inositol 1-phosphate => myo-Inositol. Inositol 1-phosphate + H2O <=> myo-Inositol + Orthophosphate (R01185, EC 3.1.3.25). Catalysed by myo-inositol-1(or 4)-monophosphatase: N565_00120.
  Glycerone phosphate => D-Glyceraldehyde 3-phosphate. D-Glyceraldehyde 3-phosphate <=> Glycerone phosphate (R01015, EC 5.3.1.1). Catalysed by triosephosphate isomerase (TIM): N565_01438.
  myo-Inositol 4-phosphate => myo-Inositol. myo-Inositol 4-phosphate + H2O <=> myo-Inositol + Orthophosphate (R01186, EC 3.1.3.25). Catalysed by myo-inositol-1(or 4)-monophosphatase: N565_00120.
